One subsystem of album_for_community (mishakula-group/Dechloromonas_agitata_GSM), a genome-scale metabolic model of an organism or community that the file does not name: 36 reactions and 22 genes.
The model file names no subsystems; reactions are grouped by the subsystem or pathway that their identifiers have in BiGG, VMH, KEGG or MetaCyc, so a group may be only a fragment of its pathway.

1. butyryl-[acyl-carrier protein]:malonyl-[acyl-carrier-protein], EC 2.3.1.179, 2.3.1.180, 2.3.1.41
   Malonyl-acyl-carrierprotein-c + Butyryl-ACP-c -> ACP-c + CO2-e + 3-Oxohexanoyl-acp-c  (cytosol)
   Genes: (Malb_2532 and Malb_2495) or Malb_37 or Malb_4208

2. (3R)-3-Hydroxyhexanoyl-[acyl-carrier-protein]:NADP+ oxidoreductase, EC 1.1.1.100, 2.3.1.85, 2.3.1.86
   NADP-c + D-3-Hydroxyhexanoyl-acp-c <-> NADPH-c + 3-Oxohexanoyl-acp-c  (cytosol)
   Genes: Malb_2613 or Malb_46 or Malb_4057 or Malb_2221 or Malb_732

3. (3R)-3-Hydroxypalmitoyl-[acyl-carrier-protein]:NADP+ oxidoreductase, EC 1.1.1.100, 2.3.1.85, 2.3.1.86
   NADP-c + R-3-hydroxypalmitoyl-acyl-carrierprotein-c <-> NADPH-c + 3-oxohexadecanoyl-acp-c  (cytosol)
   Genes: Malb_2613 or Malb_46 or Malb_4057 or Malb_2221 or Malb_732

4. (3R)-3-Hydroxydodecanoyl-[acyl-carrier-protein]:NADP+ oxidoreductase, EC 1.1.1.100, 2.3.1.85, 2.3.1.86
   NADP-c + D-3-Hydroxydodecanoyl-acp-c <-> NADPH-c + 3-oxododecanoyl-acp-c  (cytosol)
   Genes: Malb_2613 or Malb_46 or Malb_4057 or Malb_2221 or Malb_732

5. (3R)-3-Hydroxydecanoyl-[acyl-carrier-protein]:NADP+ oxidoreductase, EC 1.1.1.100, 2.3.1.85, 2.3.1.86
   NADP-c + R-3-Hydroxydecanoyl-acyl-carrier-protein-c <-> H-e + NADPH-c + 3-oxodecanoyl-acp-c  (cytosol)
   Genes: Malb_2613 or Malb_46 or Malb_4057 or Malb_2221 or Malb_732

6. hexanoyl-[acyl-carrier protein]:malonyl-[acyl-carrier-protein], EC 2.3.1.179, 2.3.1.180, 2.3.1.41
   H-e + Malonyl-acyl-carrierprotein-c + Hexanoyl-ACP-c -> ACP-c + CO2-e + 3-oxooctanoyl-acp-c  (cytosol)
   Genes: (Malb_2532 and Malb_2495) or Malb_37 or Malb_4208

7. (3R)-3-Hydroxyoctanoyl-[acyl-carrier-protein]:NADP+ oxidoreductase, EC 1.1.1.100, 2.3.1.85, 2.3.1.86
   NADP-c + R-3-Hydroxyoctanoyl-acyl-carrier-protein-c <-> H-e + NADPH-c + 3-oxooctanoyl-acp-c  (cytosol)
   Genes: Malb_2613 or Malb_46 or Malb_4057 or Malb_2221 or Malb_732

8. Dodecanoyl-[acyl-carrier protein]:malonyl-CoA, EC 1.3.1.9, 2.3.1.86
   2 H-e + NADH-c + 2E-Dodecenoyl-acp-c -> NAD-c + Dodecanoyl-ACP-c  (cytosol)
   Genes: Malb_251

9. dodecanoyl-[acyl-carrier-protein]:malonyl-[acyl-carrier-protein], EC 2.3.1.179, 2.3.1.180, 2.3.1.41
   Malonyl-acyl-carrierprotein-c + Dodecanoyl-ACP-c -> ACP-c + CO2-e + 3-oxotetradecanoyl-acp-c  (cytosol)
   Genes: (Malb_2532 and Malb_2495) or Malb_37 or Malb_4208

10. (3R)-3-Hydroxytetradecanoyl-[acyl-carrier-protein]:NADP+, EC 1.1.1.100, 2.3.1.85, 2.3.1.86
   NADP-c + HMA-c <-> NADPH-c + 3-oxotetradecanoyl-acp-c  (cytosol)
   Genes: Malb_2613 or Malb_46 or Malb_4057 or Malb_2221 or Malb_732

11. (3R)-3-Hydroxybutanoyl-[acyl-carrier protein]:NADP+ oxidoreductase, EC 1.1.1.100, 2.3.1.85, 2.3.1.86
   NADP-c + R-3-Hydroxybutanoyl-acyl-carrier-protein-c <-> NADPH-c + Acetoacetyl-ACP-c  (cytosol)
   Genes: Malb_2613 or Malb_46 or Malb_4057 or Malb_2221 or Malb_732

12. 3oxoacyl-acp reductase (c18:0), EC 1.1.1.100
   H-e + NADPH-c + 3-Oxostearoyl-[acp] <-> NADP-c + 3-Hydroxystearoyl-[acp]  (cytosol)
   Genes: Malb_2613 or Malb_46 or Malb_4057 or Malb_2221 or Malb_732

13. 3hydroxyacyl-acp dehydratase (c18:0), EC 4.2.1.-
   3-Hydroxystearoyl-[acp] <-> H2O-e + 2E-Octadecenoyl-acp-c  (cytosol)
   Genes: Malb_2508

14. fatty-acyl-ACP hydrolase, EC 3.1.2.-, 3.1.2.14
   H2O-e + Octanoyl-ACP-c <-> H-e + ACP-c + octanoate-c  (cytosol)
   Genes: Malb_201

15. hexadecanoyl-ACP:[acyl-carrier-protein] transferase
   H-e + CoA-c + hexadecanoyl-acp-c <-> ACP-c + Palmitoyl-CoA-c  (cytosol)
   Genes: Malb_2661

16. malonyl-ACP:[acyl-carrier-protein] transferase, EC 2.3.1.39, 2.3.1.85, 2.3.1.86
   H-e + ACP-c + Malonyl-CoA-c <-> CoA-c + Malonyl-acyl-carrierprotein-c  (cytosol)
   Genes: Malb_2661

17. Palmitate:CoA ligase (AMP-forming), EC 6.2.1.3
   ATP-c + CoA-c + Palmitate-c -> PPi-e + H-e + AMP-c + Palmitoyl-CoA-c  (cytosol)
   Genes: Malb_2920 or Malb_2647 or Malb_304 or Malb_2320 or Malb_2135 or Malb_3149 or Malb_2447 or Malb_1394 or Malb_881

18. Decanoyl-[acyl-carrier protein]:malonyl-CoA, EC 1.3.1.9, 2.3.1.86
   2 H-e + NADH-c + 2E-Decenoyl-acp-c -> NAD-c + Decanoyl-ACP-c  (cytosol)
   Genes: Malb_251

19. Decanoyl-[acyl-carrier protein]:malonyl-[acyl-carrier-protein], EC 2.3.1.179, 2.3.1.180, 2.3.1.41
   Malonyl-acyl-carrierprotein-c + Decanoyl-ACP-c -> ACP-c + CO2-e + 3-oxododecanoyl-acp-c  (cytosol)
   Genes: (Malb_2495 and Malb_2532) or Malb_37 or Malb_4208

20. acetyl-CoA:[acyl-carrier-protein] S-acetyltransferase, EC 2.3.1.179, 2.3.1.180, 2.3.1.38
   Acetyl-CoA-c + ACP-c <-> CoA-c + Acetyl-ACP-c  (cytosol)
   Genes: Malb_2532 and Malb_2495

21. Acyl-[acyl-carrier-protein]:malonyl-[acyl-carrier-protein], EC 2.3.1.179, 2.3.1.180, 2.3.1.41
   Malonyl-acyl-carrierprotein-c + Acetyl-ACP-c -> ACP-c + CO2-e + Acetoacetyl-ACP-c  (cytosol)
   Genes: (Malb_2532 and Malb_2495) or Malb_37 or Malb_4208

22. fatty-acyl-ACP hydrolase, EC 3.1.2.-, 3.1.2.14
   H2O-e + Decanoyl-ACP-c <-> H-e + ACP-c + Decanoate-c  (cytosol)
   Genes: Malb_201

23. Butyryl-[acyl-carrier protein]:malonyl-CoA, EC 1.3.1.9, 2.3.1.86
   2 H-e + NADH-c + But-2-enoyl-acyl-carrier-protein-c -> NAD-c + Butyryl-ACP-c  (cytosol)
   Genes: Malb_251

24. rxn07579, EC 1.3.1.-, 1.3.1.9
   H-e + NADH-c + 2E-Octadecenoyl-acp-c <-> NAD-c + Stearoyl-acyl-carrier-protein-c  (cytosol)
   Genes: Malb_251

25. Acyl-[acyl-carrier-protein],hydrogen-donor:oxygen oxidoreductase, EC 1.14.19.2
   2 H-e + O2-e + 2 Reducedferredoxin-c + Stearoyl-acyl-carrier-protein-c <-> 2 H2O-e + 2 Oxidizedferredoxin-c + Octadecenoyl-ACP-c  (cytosol)

26. Oleoyl-[acyl-carrier-protein] hydrolase, EC 3.1.2.14
   H2O-e + Octadecenoyl-ACP-c -> H-e + ACP-c + Oleic-acid  (cytosol)
   Genes: Malb_201

27. Octanoyl-[acyl-carrier protein]:malonyl-CoA, EC 1.3.1.9, 2.3.1.86
   H-e + NADH-c + 2E-Octenoyl-acp-c -> NAD-c + Octanoyl-ACP-c  (cytosol)
   Genes: Malb_251

28. Octanoyl-[acyl-carrier protein]:malonyl-[acyl-carrier-protein], EC 2.3.1.179, 2.3.1.180, 2.3.1.41
   Malonyl-acyl-carrierprotein-c + Octanoyl-ACP-c -> ACP-c + CO2-e + 3-oxodecanoyl-acp-c  (cytosol)
   Genes: (Malb_2495 and Malb_2532) or Malb_37 or Malb_4208

29. Hexadecanoyl-[acyl-carrier protein]:malonyl-CoA, EC 1.3.1.9, 2.3.1.86
   H-e + NADH-c + 2E-Hexadecenoyl-acp-c -> NAD-c + hexadecanoyl-acp-c  (cytosol)
   Genes: Malb_251

30. Hexadecenoyl ACP, EC 1.14.19.2
   2 H-e + O2-e + 2 Reducedferredoxin-c + hexadecanoyl-acp-c <-> 2 H2O-e + 2 Oxidizedferredoxin-c + Hexadecenoyl-ACP-c  (cytosol)

31. Palmitoleic acid synthesis, EC 3.1.2.-, 3.1.2.14
   H2O-e + Hexadecenoyl-ACP-c -> ACP-c + Palmitoleic-acid  (cytosol)
   Genes: Malb_201

32. rxn11700, EC 3.1.2.14
   H2O-e + Stearoyl-acyl-carrier-protein-c -> ACP-c + ocdca-c  (cytosol)
   Genes: Malb_201

33. 3oxoacyl-acp synthase (c18:0), EC 2.3.1.-, 2.3.1.179, 2.3.1.41
   Malonyl-acyl-carrierprotein-c + hexadecanoyl-acp-c -> ACP-c + CO2-e + 3-Oxostearoyl-[acp]  (cytosol)

34. Tetradecanoyl-[acyl-carrier protein]:malonyl-CoA, EC 1.3.1.9, 2.3.1.86
   2 H-e + NADH-c + 2E-Tetradecenoyl-acp-c -> NAD-c + Myristoyl-ACP-c  (cytosol)
   Genes: Malb_251

35. Tetradecanoyl-[acyl-carrier protein]:malonyl-[acyl-carrier-protein], EC 2.3.1.179, 2.3.1.180, 2.3.1.41
   Myristoyl-ACP-c + Malonyl-acyl-carrierprotein-c -> ACP-c + CO2-e + 3-oxohexadecanoyl-acp-c  (cytosol)
   Genes: (Malb_2532 and Malb_2495) or Malb_37 or Malb_4208

36. Hexanoyl-[acyl-carrier protein]:malonyl-CoA, EC 1.3.1.9, 2.3.1.86
   H-e + NADH-c + 2E-Hexenoyl-acp-c -> NAD-c + Hexanoyl-ACP-c  (cytosol)
   Genes: Malb_251

Subsystem: Fatty acid biosynthesis